Diaphorobacter-nitroreducens (paromita98/RECONSTRUCTION-OF-GENOME-SCALE-METABOLIC-MODEL): glycine cleavage
Organism: Diaphorobacter nitroreducens
10 reactions and 8 genes.

1. pyruvate:NAD+ 2-oxidoreductase (CoA-acetylating), EC 1.2.4.1
   Pyruvate + NAD + CoA -> CO2 + NADH + Acetyl-CoA  (cytosol)
   Genes: NZ_CP016278_1_1287233_1285767 or NZ_CP016278_1_1292000_1289346 or NZ_CP016278_1_591230_593797 or NZ_CP016278_1_881072_882325 or NZ_CP016278_1_882418_883842

2. glycine synthase, EC 1.4.4.2
   NAD + Glycine + Tetrahydrofolate -> CO2 + NH3 + NADH + 5-10-Methylenetetrahydrofolate  (cytosol)
   Genes: NZ_CP016278_1_1192487_1195360 or NZ_CP016278_1_1190816_1191901 or NZ_CP016278_1_1287233_1285767 or NZ_CP016278_1_882418_883842

3. Dihydrolipoamide:NAD+ oxidoreductase, EC 1.8.1.4, 1.6.4.3
   NAD + Dihydrolipoamide <-> H+ + NADH + Lipoamide  (cytosol)
   Genes: NZ_CP016278_1_1287233_1285767 or NZ_CP016278_1_882418_883842

4. 2-oxoadipate dehydrogenase complex, EC 1.2.4.2
   H+ + NAD + CoA + 2-Oxoadipate -> CO2 + NADH + Glutaryl-CoA  (cytosol)
   Genes: NZ_CP016278_1_878150_880981 or NZ_CP016278_1_1287233_1285767 or NZ_CP016278_1_881072_882325 or NZ_CP016278_1_882418_883842

5. S-Aminomethyldihydrolipoylprotein:(6S)-tetrahydrofolate aminomethyltransferase (ammonia-forming), EC 2.1.2.10
   H2O + 5-10-Methenyltetrahydrofolate <-> H+ + 5-Formyltetrahydrofolate  (cytosol)
   Genes: NZ_CP016278_1_1190816_1191901

6. 2-Oxoglutarate dehydrogenase complex, EC 1.2.4.2
   NAD + 2-Oxoglutarate + CoA -> CO2 + NADH + Succinyl-CoA  (cytosol)
   Genes: NZ_CP016278_1_878150_880981 or NZ_CP016278_1_1287233_1285767 or NZ_CP016278_1_881072_882325 or NZ_CP016278_1_882418_883842

7. enzyme N6-(dihydrolipoyl)lysine:NAD+ oxidoreductase, EC 1.8.1.4, 1.6.4.3
   NAD + Dihydrolipoamide-E <-> H+ + NADH + Enzyme N6-(lipoyl)lysine  (cytosol)
   Genes: NZ_CP016278_1_1287233_1285767 or NZ_CP016278_1_882418_883842

8. glycine:lipoylprotein oxidoreductase (decarboxylating and acceptor-aminomethylating), EC 1.4.4.2
   H+ + Glycine + Lipoylprotein <-> CO2 + S-Aminomethyldihydrolipoylprotein  (cytosol)
   Genes: NZ_CP016278_1_1192487_1195360

9. S-aminomethyldihydrolipoylprotein:(6S)-tetrahydrofolate aminomethyltransferase (ammonia-forming), EC 2.1.2.10
   Tetrahydrofolate + S-Aminomethyldihydrolipoylprotein -> NH3 + 5-10-Methylenetetrahydrofolate + Dihydrolipolprotein  (cytosol)
   Genes: NZ_CP016278_1_1190816_1191901

10. dihydrolipoylprotein:NAD+ oxidoreductase, EC 1.8.1.4, 1.6.4.3
   NAD + Dihydrolipolprotein <-> H+ + NADH + Lipoylprotein  (cytosol)
   Genes: NZ_CP016278_1_1287233_1285767 or NZ_CP016278_1_882418_883842

Genes: NZ_CP016278_1_1287233_1285767, NZ_CP016278_1_1292000_1289346, NZ_CP016278_1_591230_593797, NZ_CP016278_1_881072_882325, NZ_CP016278_1_882418_883842, NZ_CP016278_1_1192487_1195360, NZ_CP016278_1_1190816_1191901, NZ_CP016278_1_878150_880981